L-lysine degradation XI in an organism or community that the file does not name
Subsystem of Core_model_1_0_0_alpha (Subasree514/Flux_Simulations), a genome-scale metabolic model of an organism or community that the file does not name. It holds 3 reactions.

1. 2-KETO-ADIPATE-DEHYDROG-RXN:NIL
   2K-ADIPATE + CO-A + NAD → CARBON-DIOXIDE + GLUTARYL-COA + NADH  (mitochondrion)

2. ALLYSINE-DEHYDROG-RXN:NIL, EC 1.2.1.31
   Allysine + NAD + H2O → L-2-aminoadipate + NADH + 2 H+  (cytoplasm)

3. 2-AMINOADIPATE-AMINOTRANSFERASE-RXN:2-aminoadipate aminotransferase, EC 2.6.1.39
   2-KETOGLUTARATE + L-2-aminoadipate → 2K-ADIPATE + L-Glutamate  (cytoplasm)